lane122s000720_shovill (franciscozorrilla/soil_auxo): Fatty acid synthesis
Organism: an organism or community that the file does not name
4 reactions and 13 genes.
The model file names no subsystems; reactions are grouped by the subsystem or pathway that their identifiers have in BiGG, VMH, KEGG or MetaCyc, so a group may be only a fragment of its pathway.

- Dodecanoyl-ACP (n-C12:0ACP) + 2 H+ + Malonyl-[acyl-carrier protein] + NADPH => Acyl carrier protein + CO2 + H2O + NADP+ + Cis-tetradec-7-enoyl-[acyl-carrier protein] (n-C14:1) in the cytosol. Fatty acid biosynthesis (n-C14:1), encoded by (contig00001_1869 and contig00001_859 and contig00001_864) or (contig00001_1869 and contig00001_859 and contig00001_864 and contig00005_17).
- Acetyl-CoA + 23 H+ + 8 Malonyl CoA + 16 NADPH => 8 CO2 + 9 CoA + 7 H2O + 16 NADP+ + Octadecanoate (n-C18:0) in the cytosol. B-ketoacyl synthetase (octadecanoate) (EC 2.3.1.41), encoded by (contig00001_137 and contig00001_254 and contig00001_739 and contig00001_740 and contig00002_552 and contig00004_11) or (contig00001_253 and contig00001_254 and contig00001_295 and contig00001_739 and contig00001_740 and contig00003_200).
- Acetyl-CoA + 22 H+ + 8 Malonyl CoA + 15 NADPH => 8 CO2 + 9 CoA + 7 H2O + 15 NADP+ + Octadecenoate (n-C18:1) in the cytosol. B-ketoacyl synthetase (n-C18:1), encoded by (contig00001_137 and contig00001_254 and contig00001_739 and contig00001_740 and contig00002_552 and contig00004_11) or (contig00001_253 and contig00001_254 and contig00001_295 and contig00001_739 and contig00001_740 and contig00003_200).
- Acetyl-CoA + 19 H+ + 7 Malonyl CoA + 13 NADPH => 7 CO2 + 8 CoA + 6 H2O + Hexadecenoate (n-C16:1) + 13 NADP+ in the cytosol. B-ketoacyl synthetase (n-C16:1), encoded by (contig00001_137 and contig00001_254 and contig00001_739 and contig00001_740 and contig00002_552 and contig00004_11) or (contig00001_253 and contig00001_254 and contig00001_295 and contig00001_739 and contig00001_740 and contig00003_200).